Jerby2010_Liver_Metabolism (synthetichealth/synthea): Riboflavin Metabolism
Organism: Homo sapiens
4 reactions and 4 genes.

reaction | equation | compartment | EC | gene rule | PMID
FADDP: FAD diphosphatase | FAD + H2O -> AMP + FMN + 2 H+ | cytoplasm | 3.6.1.18, 3.6.1.9 | ENPP1 | -
ACP1(FMN_RPAREN: acid phosphatase (FMN) | FMN + H2O -> Phosphate + Riboflavin | cytoplasm | - | (ACP1) or (ACP1) or (ACP1) | -
RBFK: riboflavin kinase | ATP + Riboflavin -> ADP + FMN + H+ | cytoplasm | 2.7.1.26 | RFK | -
FMNAT: FMN adenylyltransferase | ATP + FMN + H+ -> FAD + Diphosphate | cytoplasm | 2.7.7.2 | (FLAD1) or (FLAD1) | -

Genes: RFK, ACP1, ENPP1, FLAD1